Cardiolipin Biosynthesis CL(14:0/a-15:0/22:0/24:0) (SMP0221663)

Organism: Homo sapiens
Category: Metabolic

Summary
Cardiolipin (CL) is an important component of the inner mitochondrial membrane where it constitutes about 20% of the total lipid composition. It is essential for the optimal function of numerous enzymes that are involved in mitochondrial energy metabolism (Wikipedia). Cardiolipin biosynthesis occurs mainly in the mitochondria, but there also exists an alternative synthesis route for CDP-diacylglycerol that takes place in the endoplasmic reticulum. This second route may supplement this pathway. All membrane-localized enzymes are coloured dark green in the image. First, dihydroxyacetone phosphate (or glycerone phosphate) from glycolysis is used by the cytosolic enzyme glycerol-3-phosphate dehydrogenase [NAD(+)] to synthesize sn-glycerol 3-phosphate. Second, the mitochondrial outer membrane enzyme glycerol-3-phosphate acyltransferase esterifies an acyl-group to the sn-1 position of sn-glycerol 3-phosphate to form 1-acyl-sn-glycerol 3-phosphate (lysophosphatidic acid or LPA). Third, the enzyme 1-acyl-sn-glycerol-3-phosphate acyltransferase converts LPA into phosphatidic acid (PA or 1,2-diacyl-sn-glycerol 3-phosphate) by esterifying an acyl-group to the sn-2 position of the glycerol backbone. PA is then transferred to the inner mitochondrial membrane to continue cardiolipin synthesis. Fourth, magnesium-dependent phosphatidate cytidylyltransferase catalyzes the conversion of PA into CDP-diacylglycerol. Fifth, CDP-diacylglycerol--glycerol-3-phosphate 3-phosphatidyltransferase synthesizes phosphatidylglycerophosphate (PGP). Sixth, phosphatidylglycerophosphatase and protein-tyrosine phosphatase dephosphorylates PGP to form phosphatidylglycerol (PG). Last, cardiolipin synthase catalyzes the synthesis of cardiolipin by transferring a phosphatidyl group from a second CDP-diacylglycerol to PG. It requires a divalent metal cation cofactor.

Reactions among these elements
1. Dihydroxyacetone phosphate + NADH => Glycerol 3-phosphate + NAD; enzyme: Glycerol-3-phosphate dehydrogenase [NAD(+)], cytoplasmic (GPD1)
2. CDP-DG(14:0/18:1(9Z)) + Glycerol 3-phosphate => PGP(14:0/18:1(9Z)) + Cytidine monophosphate; enzyme: CDP-diacylglycerol--glycerol-3-phosphate 3-phosphatidyltransferase, mitochondrial
3. Tetradecanoyl-CoA  + Glycerol 3-phosphate => Coenzyme A + LysoPA(14:0/0:0); enzyme: Glycerol-3-phosphate acyltransferase (GPAM), glycerol-3-phosphate acyltransferase
4. LysoPA(14:0/0:0) + Oleoyl-CoA => Coenzyme A + PA(14:0/18:1(9Z)); enzyme: 1-Acyl-sn-glycerol-3-phosphate acyltransferase epsilon

Proteins
Glycerol-3-phosphate dehydrogenase [NAD(+)], cytoplasmic (GPD1, P21695); 1-Acyl-sn-glycerol-3-phosphate acyltransferase epsilon (AGPAT5, Q9NUQ2); Phosphatidate cytidylyltransferase 2 (CDS2, O95674); CDP-diacylglycerol--glycerol-3-phosphate 3-phosphatidyltransferase, mitochondrial (PGS1, Q32NB8); Phosphatidylglycerophosphatase and protein-tyrosine phosphatase 1 (PTPMT1, Q8WUK0); Cardiolipin synthase (CRLS1, Q9UJA2); Glycerol-3-phosphate acyltransferase

Genes in the diagram
GPAM

Metabolites
CDP-DG(14:0/18:1(9Z)); Coenzyme A; Cytidine monophosphate; Cytidine triphosphate; Dihydroxyacetone phosphate; Glycerol 3-phosphate; Hydrogen Ion; LysoPA(14:0/0:0); NAD; NADH; Oleoyl-CoA; PA(14:0/18:1(9Z)); PG(16:0/16:0); PGP(14:0/18:1(9Z)); Phosphate; Pyrophosphate; Tetradecanoyl-CoA ; Water

References
PMID 16678169, PMID 21173190, PMID 22409430, PMID 16460752, PMID 24549054, PMID 7772607, PMID 14702039, PMID 17974005